One subsystem of Path2Models BMID000000142841, a genome-scale metabolic model of Mycobacterium canettii CIPT 140070010: 1 reaction and 1 gene.
The model assigns no subsystems; reactions are grouped by the KEGG pathway of their KEGG reaction, so a group may be only a fragment of its pathway. Arrows are two-way because the pipeline did not curate directions.

reaction | equation | compartment | EC | gene rule | PMID
Pregnanediol:NAD+ oxidoreductase | H(+) + NADH(2-) + 3beta-hydroxy-5beta-pregnan-20-one <=> Pregnanediol + NAD(+) | intracellular | 1.1.1.53 | BN42_30300 | -

Subsystem: Steroid hormone biosynthesis